Organism: Halococcus morrhuae DSM 1307
Category: Metabolite Pathway / Metabolic
Propagated by homology from SMP0000938

Description
The pathways of the metabolism of phenylalaline begins with the conversion of chorismate to prephenate through a P-protein (chorismate mutase:pheA). Prephenate then interacts with a hydrogen ion through the same previous enzyme resulting in a release of carbon dioxide, water and a phenolpyruvic acid. Three enzymes those enconde by tyrB, aspC and ilvE are involved in catalyzing the third step of these pathways, all three can contribute to the synthesis of phenylalanine: only tyrB and aspC contribute to biosynthesis of tyrosine. Phenolpyruvic acid can also be obtained from a reversivle reaction with ammonia, a reduced acceptor and a D-amino acid dehydrogenase, resulting in a water, an acceptor and a D-phenylalanine, which can be then transported into the periplasmic space by aromatic amino acid exporter. L-phenylalanine also interacts in two reversible reactions, one involved with oxygen through a catalase peroxidase resulting in a carbon dioxide and 2-phenylacetamide. The other reaction involved an interaction with oxygen through a phenylalanine aminotransferase resulting in a oxoglutaric acid and phenylpyruvic acid. L-phenylalanine can be imported into the cytoplasm through an aromatic amino acid:H+ symporter AroP. The compound can also be imported into the periplasmic space through a transporter: L-amino acid efflux transporter.

Pathway: Phenylalanine Metabolism (SMP0425631)